One subsystem of Lactobacillus rhamnosus strain CLS17 (Tjmoutinho/Lactobacillus), a genome-scale metabolic model of Lacticaseibacillus rhamnosus: 6 reactions and 7 genes.
The model file names no subsystems; reactions are grouped by the subsystem or pathway that their identifiers have in BiGG, VMH, KEGG or MetaCyc, so a group may be only a fragment of its pathway.

1. 1D-myo-Inositol 1-phosphate phosphohydrolase, EC 3.1.3.25
   H2O + Inositol 1-phosphate → Phosphate + L-Inositol  (cytosol)
   Genes: 47715__SBML_DOTYSBML_DOT__peg_._952

2. ATP:1D-myo-inositol-1,3,4,6-tetrakisphosphate 5-phosphotransferase, EC 2.7.1.140
   ATP + Inositol 1,3,4,6-tetrakisphosphate ⇌ ADP + Inositol 1,3,4,5,6-pentakisphosphate  (cytosol)
   Genes: 47715__SBML_DOTYSBML_DOT__peg_._1857 or 47715__SBML_DOTYSBML_DOT__peg_._1898 or 47715__SBML_DOTYSBML_DOT__peg_._98

3. 1D-myo-Inositol 4-phosphate phosphohydrolase, EC 3.1.3.25
   H2O + Inositol 4-phosphate → Phosphate + L-Inositol  (cytosol)
   Genes: 47715__SBML_DOTYSBML_DOT__peg_._952

4. 2,4,6/3,5-Pentahydroxycyclohexanone hydro-lyase, EC 4.2.1.44
   2-Inosose → H2O + DKDI  (cytosol)
   Genes: 47715__SBML_DOTYSBML_DOT__peg_._1243

5. 3D-(3,5/4)-Trihydroxycyclohexane-1,2-dione acylhydrolase (decyclizing), EC 3.7.1.-, 3.7.1.22
   H2O + DKDI → H+ + 5-Deoxy glucuronic acid  (cytosol)
   Genes: 47715__SBML_DOTYSBML_DOT__peg_._1246

6. 5-Deoxy-glucuranate isomerase, EC 5.3.1.-
   5-Deoxy glucuronic acid ⇌ DKH  (cytosol)
   Genes: 47715__SBML_DOTYSBML_DOT__peg_._1248

Genes: 47715__SBML_DOTYSBML_DOT__peg_._952, 47715__SBML_DOTYSBML_DOT__peg_._1857, 47715__SBML_DOTYSBML_DOT__peg_._1898, 47715__SBML_DOTYSBML_DOT__peg_._98, 47715__SBML_DOTYSBML_DOT__peg_._1248, 47715__SBML_DOTYSBML_DOT__peg_._1243, 47715__SBML_DOTYSBML_DOT__peg_._1246

Subsystem: Inositol phosphate metabolism